Metabolic pathways - Nocardia seriolae (part 5 of 9)
KEGG pathway nsr01100
Organism: Nocardia seriolae (Prokaryotes > Bacteria > Actinomycetota > Nocardia)
Genes are placed on KEGG's reference pathway by orthology. The organism may not use every step.

## Methionine salvage pathway (module M00034, partly present)
Alternative to steps 4-5: 5'-Methylthioadenosine <=> S-Methyl-5-thio-D-ribose 1-phosphate. 5'-Methylthioadenosine + Orthophosphate <=> Adenine + S-Methyl-5-thio-D-ribose 1-phosphate (R01402, EC 2.4.2.28). Catalysed by 5'-methylthioadenosine phosphorylase: mtaP (NS506_07488); purine-nucleoside/S-methyl-5'-thioadenosine phosphorylase / adenosine deaminase: NS506_03358.
(6) S-Methyl-5-thio-D-ribose 1-phosphate <=> S-Methyl-5-thio-D-ribulose 1-phosphate (R04420, EC 5.3.1.23). Catalysed by methylthioribose-1-phosphate isomerase: mtnA (NS506_04590).
(7) S-Methyl-5-thio-D-ribulose 1-phosphate <=> 2,3-Diketo-5-methylthiopentyl-1-phosphate. Reaction R07392. No gene is listed for this step.
(8) 2,3-Diketo-5-methylthiopentyl-1-phosphate <=> 2-Hydroxy-3-keto-5-methylthiopentenyl-1-phosphate. Reaction R07393. No gene is listed for this step.
(9) 2-Hydroxy-3-keto-5-methylthiopentenyl-1-phosphate <=> 1,2-Dihydroxy-5-(methylthio)pent-1-en-3-one. Reaction R07394. No gene is listed for this step.
Alternative to steps 8-9: 2,3-Diketo-5-methylthiopentyl-1-phosphate <=> 1,2-Dihydroxy-5-(methylthio)pent-1-en-3-one. 2,3-Diketo-5-methylthiopentyl-1-phosphate + H2O <=> 1,2-Dihydroxy-5-(methylthio)pent-1-en-3-one + Orthophosphate (R07395, EC 3.1.3.77). Catalysed by enolase-phosphatase E1: mtnC (NS506_04592).
(10) 1,2-Dihydroxy-5-(methylthio)pent-1-en-3-one <=> 4-Methylthio-2-oxobutanoic acid. 1,2-Dihydroxy-5-(methylthio)pent-1-en-3-one + Oxygen <=> 4-Methylthio-2-oxobutanoic acid + Formate (R07364, EC 1.13.11.54). Catalysed by 1,2-dihydroxy-3-keto-5-methylthiopentene dioxygenase: mtnD (NS506_04591).
(11) 4-Methylthio-2-oxobutanoic acid => L-Methionine. Reaction R07396 or R12507. No gene is listed for this step.

## Cobalamin biosynthesis, cobyrinate a,c-diamide => cobalamin (module M00122, partly present)
(1) Cob(II)yrinate a,c diamide <=> Adenosyl cobyrinate a,c diamide. 2 ATP + 2 Cob(II)yrinate a,c diamide + [Reduced NADPH---hemoprotein reductase] <=> 2 Triphosphate + 2 Adenosyl cobyrinate a,c diamide + [Oxidized NADPH---hemoprotein reductase] (R12184, EC 2.5.1.17). Catalysed by cob(I)alamin adenosyltransferase: mmaB (NS506_07190); cob(I)alamin adenosyltransferase: NS506_06355.
(2) Adenosyl cobyrinate a,c diamide <=> Adenosyl cobyrinate hexaamide. Adenosyl cobyrinate a,c diamide + 4 L-Glutamine + 4 ATP + 4 H2O <=> Adenosyl cobyrinate hexaamide + 4 L-Glutamate + 4 Orthophosphate + 4 ADP (R05225, EC 6.3.5.10). Catalysed by adenosylcobyric acid synthase: cobQ (NS506_06361).
(3) Adenosyl cobyrinate hexaamide <=> Adenosyl cobinamide. ATP + Adenosyl cobyrinate hexaamide + (R)-1-Aminopropan-2-ol <=> ADP + Orthophosphate + Adenosyl cobinamide (R07302, EC 6.3.1.10). Catalysed by adenosylcobinamide-phosphate synthase: cbiB (NS506_03096).
(4) Adenosyl cobinamide <=> Adenosyl cobinamide phosphate. Reaction R05221 or R06558. No gene is listed for this step.
Alternative to steps 3-4: Adenosyl cobyrinate hexaamide <=> Adenosyl cobinamide phosphate. Adenosyl cobyrinate hexaamide + D-1-Aminopropan-2-ol O-phosphate + ATP <=> Adenosyl cobinamide phosphate + ADP + Orthophosphate (R06529, EC 6.3.1.10). Catalysed by adenosylcobinamide-phosphate synthase: cbiB.
(5) Adenosyl cobinamide phosphate <=> Adenosine-GDP-cobinamide. Reaction R05222. No gene is listed for this step.
(6) New starting compound: Dimethylbenzimidazole <=> N1-(5-Phospho-alpha-D-ribosyl)-5,6-dimethylbenzimidazole. Nicotinate D-ribonucleotide + Dimethylbenzimidazole <=> Nicotinate + N1-(5-Phospho-alpha-D-ribosyl)-5,6-dimethylbenzimidazole + H+ (R04148, EC 2.4.2.21). Catalysed by nicotinate-nucleotide--dimethylbenzimidazole phosphoribosyltransferase: cobP (NS506_03256).
(7) N1-(5-Phospho-alpha-D-ribosyl)-5,6-dimethylbenzimidazole <=> alpha-Ribazole. N1-(5-Phospho-alpha-D-ribosyl)-5,6-dimethylbenzimidazole + H2O <=> alpha-Ribazole + Orthophosphate (R04594, EC 3.1.3.73). Catalysed by ribonuclease H / adenosylcobalamin/alpha-ribazole phosphatase: NS506_03111.
(8) Adenosine-GDP-cobinamide + alpha-Ribazole <=> Cobamide coenzyme. Cobamide coenzyme + GMP <=> Adenosine-GDP-cobinamide + alpha-Ribazole (R05223, EC 2.7.8.26). Catalysed by adenosylcobinamide-GDP ribazoletransferase: cobS (NS506_03257).

## Shikimate pathway, phosphoenolpyruvate + erythrose-4P => chorismate (module M00022, partly present)
(1) Phosphoenolpyruvate + D-Erythrose 4-phosphate <=> 2-Dehydro-3-deoxy-D-arabino-heptonate 7-phosphate. Phosphoenolpyruvate + D-Erythrose 4-phosphate + H2O <=> 2-Dehydro-3-deoxy-D-arabino-heptonate 7-phosphate + Orthophosphate (R01826, EC 2.5.1.54). Catalysed by 3-deoxy-7-phosphoheptulonate synthase: aroF (NS506_03330), NS506_07810.
(2) 2-Dehydro-3-deoxy-D-arabino-heptonate 7-phosphate <=> 3-Dehydroquinate. 2-Dehydro-3-deoxy-D-arabino-heptonate 7-phosphate <=> 3-Dehydroquinate + Orthophosphate (R03083, EC 4.2.3.4). Catalysed by 3-dehydroquinate synthase: aroB (NS506_04077), NS506_04444; shikimate kinase / 3-dehydroquinate synthase: aroK (NS506_04078).
(3) 3-Dehydroquinate <=> 3-Dehydroshikimate. 3-Dehydroquinate <=> 3-Dehydroshikimate + H2O (R03084, EC 4.2.1.10). Catalysed by 3-dehydroquinate dehydratase II: aroQ (NS506_01013).
(4) 3-Dehydroshikimate <=> Shikimate. Reaction R02413. No gene is listed for this step.
(5) Shikimate <=> Shikimate 3-phosphate. ATP + Shikimate <=> ADP + Shikimate 3-phosphate (R02412, EC 2.7.1.71). Catalysed by shikimate kinase / 3-dehydroquinate synthase: aroK.
(6) Shikimate 3-phosphate <=> 5-O-(1-Carboxyvinyl)-3-phosphoshikimate. Phosphoenolpyruvate + Shikimate 3-phosphate <=> Orthophosphate + 5-O-(1-Carboxyvinyl)-3-phosphoshikimate (R03460, EC 2.5.1.19). Catalysed by 3-phosphoshikimate 1-carboxyvinyltransferase: aroA (NS506_02112).
(7) 5-O-(1-Carboxyvinyl)-3-phosphoshikimate <=> Chorismate. 5-O-(1-Carboxyvinyl)-3-phosphoshikimate <=> Chorismate + Orthophosphate (R01714, EC 4.2.3.5). Catalysed by chorismate synthase: aroC (NS506_04079).

## Tryptophan biosynthesis, chorismate => tryptophan (module M00023, partly present)
(1) Chorismate <=> Anthranilate. Chorismate + Ammonia <=> Anthranilate + Pyruvate + H2O (R00985, EC 4.1.3.27). Catalysed by anthranilate synthase component I: trpE (NS506_03511). Alternatively: Chorismate + L-Glutamine <=> Anthranilate + Pyruvate + L-Glutamate (R00986, EC 4.1.3.27). Catalysed by anthranilate synthase component I: trpE.
(2) Anthranilate <=> N-(5-Phospho-D-ribosyl)anthranilate. N-(5-Phospho-D-ribosyl)anthranilate + Diphosphate <=> Anthranilate + 5-Phospho-alpha-D-ribose 1-diphosphate (R01073, EC 2.4.2.18). Catalysed by anthranilate phosphoribosyltransferase: NS506_03306.
(3) N-(5-Phospho-D-ribosyl)anthranilate <=> 1-(2-Carboxyphenylamino)-1-deoxy-D-ribulose 5-phosphate (R03509, EC 5.3.1.24). Catalysed by phosphoribosylanthranilate isomerase: trpF (NS506_03305); phosphoribosyl isomerase A: hisA.
(4) 1-(2-Carboxyphenylamino)-1-deoxy-D-ribulose 5-phosphate <=> Indoleglycerol phosphate. 1-(2-Carboxyphenylamino)-1-deoxy-D-ribulose 5-phosphate <=> Indoleglycerol phosphate + CO2 + H2O (R03508, EC 4.1.1.48). Catalysed by indole-3-glycerol phosphate synthase: trpC (NS506_03513).
(5) Indoleglycerol phosphate <=> L-Tryptophan. L-Serine + Indoleglycerol phosphate <=> L-Tryptophan + D-Glyceraldehyde 3-phosphate + H2O (R02722, EC 4.2.1.20). Catalysed by tryptophan synthase alpha chain: trpA (NS506_03515); tryptophan synthase beta chain: trpB (NS506_03514); tryptophan synthase beta chain: NS506_07174.

## Riboflavin biosynthesis, plants and bacteria, GTP => riboflavin/FMN/FAD (module M00125, partly present)
(1) GTP <=> 2,5-Diamino-6-(5-phospho-D-ribosylamino)pyrimidin-4(3H)-one. GTP + 4 H2O <=> Formate + 2,5-Diamino-6-(5-phospho-D-ribosylamino)pyrimidin-4(3H)-one + 2 Orthophosphate (R00425, EC 3.5.4.25). Catalysed by GTP cyclohydrolase II: ribA (NS506_00018), NS506_04728, NS506_04729, NS506_07863; 3,4-dihydroxy 2-butanone 4-phosphate synthase / GTP cyclohydrolase II: NS506_04139, NS506_06788.
(2) 2,5-Diamino-6-(5-phospho-D-ribosylamino)pyrimidin-4(3H)-one <=> 5-Amino-6-(5'-phosphoribosylamino)uracil. Reaction R03459. No gene is listed for this step.
(3) 5-Amino-6-(5'-phosphoribosylamino)uracil <=> 5-Amino-6-(5'-phospho-D-ribitylamino)uracil. Reaction R03458. No gene is listed for this step.
(4) 5-Amino-6-(5'-phospho-D-ribitylamino)uracil <=> 5-Amino-6-(1-D-ribitylamino)uracil. Reaction R07280. No gene is listed for this step.
(5) New starting compound: D-Ribulose 5-phosphate <=> L-3,4-Dihydroxybutan-2-one 4-phosphate. D-Ribulose 5-phosphate <=> L-3,4-Dihydroxybutan-2-one 4-phosphate + Formate (R07281, EC 4.1.99.12). Catalysed by 3,4-dihydroxy 2-butanone 4-phosphate synthase / GTP cyclohydrolase II: NS506_04139, NS506_06788.
(6) 5-Amino-6-(1-D-ribitylamino)uracil + L-3,4-Dihydroxybutan-2-one 4-phosphate <=> 6,7-Dimethyl-8-(D-ribityl)lumazine. 5-Amino-6-(1-D-ribitylamino)uracil + L-3,4-Dihydroxybutan-2-one 4-phosphate <=> 6,7-Dimethyl-8-(D-ribityl)lumazine + 2 H2O + Orthophosphate (R04457, EC 2.5.1.78). Catalysed by 6,7-dimethyl-8-ribityllumazine synthase: ribH (NS506_02075), NS506_04140, NS506_04921.
(7) 6,7-Dimethyl-8-(D-ribityl)lumazine <=> Riboflavin. 2 6,7-Dimethyl-8-(D-ribityl)lumazine <=> Riboflavin + 5-Amino-6-(1-D-ribitylamino)uracil (R00066, EC 2.5.1.9). Catalysed by riboflavin synthase: ribE (NS506_04138).
(8) Riboflavin <=> FMN. ATP + Riboflavin <=> ADP + FMN (R00549, EC 2.7.1.26). Catalysed by riboflavin kinase / FMN adenylyltransferase: ribF (NS506_06237).
(9) FMN <=> FAD. ATP + FMN <=> Diphosphate + FAD (R00161, EC 2.7.7.2). Catalysed by riboflavin kinase / FMN adenylyltransferase: ribF.

## De novo pyrimidine biosynthesis, glutamine (+ PRPP) => UMP (module M00051, partly present)
(1) L-Glutamine <=> Carbamoyl phosphate. Reaction R00575 (carB, NS506_04109), as in step 2 of module M00978.
(2) Carbamoyl phosphate <=> N-Carbamoyl-L-aspartate. Carbamoyl phosphate + L-Aspartate <=> Orthophosphate + N-Carbamoyl-L-aspartate (R01397, EC 2.1.3.2). Catalysed by aspartate carbamoyltransferase catalytic subunit: pyrB (NS506_04106).
(3) N-Carbamoyl-L-aspartate <=> (S)-Dihydroorotate. (S)-Dihydroorotate + H2O <=> N-Carbamoyl-L-aspartate (R01993, EC 3.5.2.3). Catalysed by dihydroorotase: NS506_04107.
(4) (S)-Dihydroorotate <=> Orotate. (S)-Dihydroorotate + Quinone <=> Orotate + Hydroquinone (R01868, EC 1.3.5.2). Catalysed by dihydroorotate dehydrogenase: pyrD (NS506_04733).
(5) Orotate + 5-Phospho-alpha-D-ribose 1-diphosphate <=> Orotidine 5'-phosphate. Orotidine 5'-phosphate + Diphosphate <=> Orotate + 5-Phospho-alpha-D-ribose 1-diphosphate (R01870, EC 2.4.2.10). Catalysed by orotate phosphoribosyltransferase: pyrE (NS506_01120).
(6) Orotidine 5'-phosphate <=> UMP. Orotidine 5'-phosphate <=> UMP + CO2 (R00965, EC 4.1.1.23). Catalysed by orotidine-5'-phosphate decarboxylase: pyrF (NS506_04111).

## F420 biosynthesis, archaea (module M00378, partly present)
(1) 5-Amino-6-(1-D-ribitylamino)uracil <=> 5-Amino-5-(4-hydroxybenzyl)-6-(D-ribitylimino)-5,6-dihydrouracil. 5-Amino-6-(1-D-ribitylamino)uracil + L-Tyrosine + S-Adenosyl-L-methionine <=> 5-Amino-5-(4-hydroxybenzyl)-6-(D-ribitylimino)-5,6-dihydrouracil + Iminoglycine + L-Methionine + 5'-Deoxyadenosine (R12161, EC 2.5.1.147). Catalysed by FO synthase: fbiC (NS506_01897).
(2) 5-Amino-5-(4-hydroxybenzyl)-6-(D-ribitylimino)-5,6-dihydrouracil <=> 7,8-Didemethyl-8-hydroxy-5-deazariboflavin. 5-Amino-5-(4-hydroxybenzyl)-6-(D-ribitylimino)-5,6-dihydrouracil + S-Adenosyl-L-methionine <=> 7,8-Didemethyl-8-hydroxy-5-deazariboflavin + Ammonia + L-Methionine + 5'-Deoxyadenosine (R12162, EC 4.3.1.32). Catalysed by FO synthase: fbiC.
(3) New starting compound: (2S)-2-Phospholactate <=> (2S)-Lactyl-2-diphospho-5'-guanosine. (2S)-2-Phospholactate + GTP <=> (2S)-Lactyl-2-diphospho-5'-guanosine + Diphosphate (R09397, EC 2.7.7.68). Catalysed by 2-phospho-L-lactate/phosphoenolpyruvate guanylyltransferase: cofC (NS506_06550).
(4) (2S)-Lactyl-2-diphospho-5'-guanosine + 7,8-Didemethyl-8-hydroxy-5-deazariboflavin <=> Coenzyme F420-0. 7,8-Didemethyl-8-hydroxy-5-deazariboflavin + (2S)-Lactyl-2-diphospho-5'-guanosine <=> Coenzyme F420-0 + GMP (R09398, EC 2.7.8.28). Catalysed by LPPG:FO 2-phospho-L-lactate transferase: cofD (NS506_02072).
(5) Coenzyme F420-0 <=> Coenzyme F420-1. Coenzyme F420-0 + GTP + L-Glutamate <=> Coenzyme F420-1 + GDP + Orthophosphate (R09399, EC 6.3.2.31). Catalysed by dehydro coenzyme F420 reductase / coenzyme F420-0:L-glutamate ligase / coenzyme F420-1:gamma-L-glutamate ligase: cofE (NS506_02073).
(6) Coenzyme F420-1 <=> Coenzyme F420. Coenzyme F420-1 + GTP + L-Glutamate <=> Coenzyme F420 + GDP + Orthophosphate (R09400, EC 6.3.2.34). Catalysed by dehydro coenzyme F420 reductase / coenzyme F420-0:L-glutamate ligase / coenzyme F420-1:gamma-L-glutamate ligase: cofE.

## Pimeloyl-ACP biosynthesis, BioC-BioH pathway, malonyl-ACP => pimeloyl-ACP (module M00572, partly present)
(1) Malonyl-[acyl-carrier protein] <=> Malonyl-[acp] methyl ester. Reaction R09543. No gene is listed for this step.
(2) Malonyl-[acp] methyl ester <=> 3-Ketoglutaryl-[acp] methyl ester. Malonyl-[acp] methyl ester + Malonyl-[acyl-carrier protein] <=> 3-Ketoglutaryl-[acp] methyl ester + CO2 + Acyl-carrier protein (R10115, EC 2.3.1.179). Catalysed by 3-oxoacyl-[acyl-carrier-protein] synthase II: fabF, NS506_03669, NS506_03670, NS506_03672.
(3) 3-Ketoglutaryl-[acp] methyl ester <=> 3-Hydroxyglutaryl-[acp] methyl ester. 3-Ketoglutaryl-[acp] methyl ester + NADPH + H+ <=> 3-Hydroxyglutaryl-[acp] methyl ester + NADP+ (R10116, EC 1.1.1.100). Catalysed by 3-oxoacyl-[acyl-carrier protein] reductase: NS506_01056, NS506_01278, NS506_03295, NS506_03674, NS506_04039, NS506_04393, NS506_05455, NS506_05763, NS506_06456, NS506_07070.
(4) 3-Hydroxyglutaryl-[acp] methyl ester <=> Enoylglutaryl-[acp] methyl ester. 3-Hydroxyglutaryl-[acp] methyl ester <=> Enoylglutaryl-[acp] methyl ester + H2O (R10117, EC 4.2.1.59). Catalysed by 3-hydroxyacyl-[acyl-carrier-protein] dehydratase: fabZ, NS506_03673.
(5) Enoylglutaryl-[acp] methyl ester <=> Glutaryl-[acp] methyl ester. Reaction R10118. No gene is listed for this step.
(6) Glutaryl-[acp] methyl ester <=> 3-Ketopimeloyl-[acp] methyl ester. Glutaryl-[acp] methyl ester + Malonyl-[acyl-carrier protein] <=> 3-Ketopimeloyl-[acp] methyl ester + CO2 + Acyl-carrier protein (R10119, EC 2.3.1.179). Catalysed by 3-oxoacyl-[acyl-carrier-protein] synthase II: fabF, NS506_03669, NS506_03670, NS506_03672.
(7) 3-Ketopimeloyl-[acp] methyl ester <=> 3-Hydroxypimeloyl-[acp] methyl ester. 3-Ketopimeloyl-[acp] methyl ester + NADPH + H+ <=> 3-Hydroxypimeloyl-[acp] methyl ester + NADP+ (R10120, EC 1.1.1.100). Catalysed by 3-oxoacyl-[acyl-carrier protein] reductase: NS506_01056, NS506_01278, NS506_03295, NS506_03674, NS506_04039, NS506_04393, NS506_05455, NS506_05763, NS506_06456, NS506_07070.
(8) 3-Hydroxypimeloyl-[acp] methyl ester <=> Enoylpimeloyl-[acp] methyl ester. 3-Hydroxypimeloyl-[acp] methyl ester <=> Enoylpimeloyl-[acp] methyl ester + H2O (R10121, EC 4.2.1.59). Catalysed by 3-hydroxyacyl-[acyl-carrier-protein] dehydratase: fabZ, NS506_03673.
(9) Enoylpimeloyl-[acp] methyl ester <=> Pimeloyl-[acyl-carrier protein] methyl ester. Reaction R10122. No gene is listed for this step.
(10) Pimeloyl-[acyl-carrier protein] methyl ester <=> Pimeloyl-[acyl-carrier protein]. Reaction R09725. No gene is listed for this step.

## Thiamine biosynthesis, prokaryotes, AIR (+ DXP/glycine) => TMP/TPP (module M00895, partly present)
(1) Sulfur-carrier protein <=> Adenylyl-[sulfur-carrier protein]. Reaction R07459. No gene is listed for this step.
(2) Adenylyl-[sulfur-carrier protein] <=> Thiocarboxy-[sulfur-carrier protein]. Reaction R07461. No gene is listed for this step.
(3) New starting compound: Glycine <=> Iminoglycine. Glycine + Oxygen <=> Iminoglycine + Hydrogen peroxide (R07463, EC 1.4.3.19). Catalysed by glycine oxidase: thiO (NS506_01172).
(4) 1-Deoxy-D-xylulose 5-phosphate + Iminoglycine + Thiocarboxy-[sulfur-carrier protein] <=> 2-[(2R,5Z)-2-Carboxy-4-methylthiazol-5(2H)-ylidene]ethyl phosphate. 1-Deoxy-D-xylulose 5-phosphate + Iminoglycine + Thiocarboxy-[sulfur-carrier protein] <=> 2-[(2R,5Z)-2-Carboxy-4-methylthiazol-5(2H)-ylidene]ethyl phosphate + Sulfur-carrier protein + 2 H2O (R10247, EC 2.8.1.10). Catalysed by thiazole synthase: thiG (NS506_01174).
(5) 2-[(2R,5Z)-2-Carboxy-4-methylthiazol-5(2H)-ylidene]ethyl phosphate <=> 2-(2-Carboxy-4-methylthiazol-5-yl)ethyl phosphate. Reaction R09977. No gene is listed for this step.
(6) New starting compound: Aminoimidazole ribotide <=> 4-Amino-2-methyl-5-(phosphooxymethyl)pyrimidine. Aminoimidazole ribotide + S-Adenosyl-L-methionine <=> 4-Amino-2-methyl-5-(phosphooxymethyl)pyrimidine + 5'-Deoxyadenosine + L-Methionine + Formate + CO (R03472, EC 4.1.99.17). Catalysed by phosphomethylpyrimidine synthase: thiC (NS506_01196).
(7) 4-Amino-2-methyl-5-(phosphooxymethyl)pyrimidine <=> 4-Amino-5-hydroxymethyl-2-methylpyrimidine diphosphate. ATP + 4-Amino-2-methyl-5-(phosphooxymethyl)pyrimidine <=> ADP + 4-Amino-5-hydroxymethyl-2-methylpyrimidine diphosphate (R04509, EC 2.7.4.7). Catalysed by hydroxymethylpyrimidine/phosphomethylpyrimidine kinase: thiD (NS506_01189).
(8) 4-Amino-5-hydroxymethyl-2-methylpyrimidine diphosphate + 2-(2-Carboxy-4-methylthiazol-5-yl)ethyl phosphate <=> Thiamin monophosphate. 4-Amino-5-hydroxymethyl-2-methylpyrimidine diphosphate + 2-(2-Carboxy-4-methylthiazol-5-yl)ethyl phosphate <=> Thiamin monophosphate + Diphosphate + CO2 (R10712, EC 2.5.1.3). Catalysed by thiamine-phosphate pyrophosphorylase: thiE (NS506_01171).
(9) Thiamin monophosphate <=> Thiamin diphosphate. ATP + Thiamin monophosphate <=> ADP + Thiamin diphosphate (R00617, EC 2.7.4.16). Catalysed by thiamine-monophosphate kinase: thiL (NS506_06546).

## Purine degradation, xanthine => urea (module M00546, partly present)
(1) Xanthine <=> Urate. Reaction R02103 (yagR, yagS, xdhA, xdhB, NS506_06277), as in step 7 of module M00958.
(2) Urate <=> 5-Hydroxyisourate. Urate + Oxygen + H2O <=> 5-Hydroxyisourate + Hydrogen peroxide (R02106, EC 1.7.3.3). Catalysed by urate oxidase: NS506_06726.
(3) 5-Hydroxyisourate <=> 5-Hydroxy-2-oxo-4-ureido-2,5-dihydro-1H-imidazole-5-carboxylate. Reaction R06601. No gene is listed for this step.
(4) 5-Hydroxy-2-oxo-4-ureido-2,5-dihydro-1H-imidazole-5-carboxylate <=> (S)-Allantoin. 5-Hydroxy-2-oxo-4-ureido-2,5-dihydro-1H-imidazole-5-carboxylate <=> (S)-Allantoin + CO2 (R06604, EC 4.1.1.97). Catalysed by 2-oxo-4-hydroxy-4-carboxy-5-ureidoimidazoline decarboxylase: hpxQ (NS506_00352), NS506_04279.
(5) (S)-Allantoin <=> Allantoate. (S)-Allantoin + H2O <=> Allantoate (R02425, EC 3.5.2.5). Catalysed by allantoinase: hpxB (NS506_06204).
(6) Allantoate <=> Urea. Allantoate + H2O <=> (S)-Ureidoglycolate + Urea (R02422, EC 3.5.3.4). Catalysed by allantoicase: allC (NS506_06203).

## Pyrimidine degradation, uracil => beta-alanine, thymine => 3-aminoisobutanoate (module M00046, partly present)
(1) Uracil <=> 5,6-Dihydrouracil. Reaction R00978 or R00977. No gene is listed for this step.
(2) 5,6-Dihydrouracil <=> 3-Ureidopropionate. 5,6-Dihydrouracil + H2O <=> 3-Ureidopropionate (R02269, EC 3.5.2.2). Catalysed by dihydropyrimidinase: dpyS (NS506_05121).
(3) 3-Ureidopropionate <=> beta-Alanine. 3-Ureidopropionate + H2O <=> beta-Alanine + CO2 + Ammonia (R00905, EC 3.5.1.6). Catalysed by beta-ureidopropionase: NS506_05122; beta-ureidopropionase / N-carbamoyl-L-amino-acid hydrolase: NS506_02787.
(4) New starting compound: Thymine <=> (R)-5,6-Dihydrothymine. Reaction R01415 or R11026. No gene is listed for this step.
(5) (R)-5,6-Dihydrothymine <=> (R)-3-Ureidoisobutyrate. (R)-5,6-Dihydrothymine + H2O <=> (R)-3-Ureidoisobutyrate (R03055, EC 3.5.2.2). Catalysed by dihydropyrimidinase: dpyS.
(6) (R)-3-Ureidoisobutyrate <=> (R)-3-Amino-2-methylpropanoate. (R)-3-Ureidoisobutyrate + H2O <=> (R)-3-Amino-2-methylpropanoate + CO2 + Ammonia (R04666, EC 3.5.1.6). Catalysed by beta-ureidopropionase: NS506_05122; beta-ureidopropionase / N-carbamoyl-L-amino-acid hydrolase: NS506_02787.

## Trehalose biosynthesis, D-glucose-1P => trehalose (module M00565, partly present)
(1) D-Glucose 1-phosphate <=> ADP-glucose. Reaction R00948 (glgC), as in step 3 of module M00854.
(2) ADP-glucose <=> Amylose. Reaction R02421. No gene is listed for this step.
(3) Amylose <=> Starch. Reaction R02110 (NS506_07171, NS506_06668), as in step 5 of module M00854.
(4) Starch <=> Maltodextrin. Starch + n H2O <=> (n+1) Maltodextrin (R11261, EC 3.2.1.68). Catalysed by isoamylase: treX (NS506_03434).
(5) Maltodextrin <=> 1-alpha-D-[(1->4)-alpha-D-Glucosyl](n-1)-alpha-D-glucopyranoside (R01824, EC 5.4.99.15). Catalysed by (1->4)-alpha-D-glucan 1-alpha-D-glucosylmutase: treY (NS506_03433).
(6) 1-alpha-D-[(1->4)-alpha-D-Glucosyl](n-1)-alpha-D-glucopyranoside <=> alpha,alpha-Trehalose. Reaction R11256. No gene is listed for this step.

## Semi-phosphorylative Entner-Doudoroff pathway, gluconate => glycerate-3P (module M00308, partly present)
(1) D-Gluconic acid <=> 2-Dehydro-3-deoxy-D-gluconate. Reaction R01538. No gene is listed for this step.
(2) 2-Dehydro-3-deoxy-D-gluconate <=> 2-Dehydro-3-deoxy-6-phospho-D-gluconate. ATP + 2-Dehydro-3-deoxy-D-gluconate <=> ADP + 2-Dehydro-3-deoxy-6-phospho-D-gluconate (R01541, EC 2.7.1.45). Catalysed by 2-dehydro-3-deoxygluconokinase: kdgK (NS506_03639).
(3) 2-Dehydro-3-deoxy-6-phospho-D-gluconate <=> D-Glyceraldehyde 3-phosphate + Pyruvate (R05605, EC 4.1.2.14). Catalysed by 2-dehydro-3-deoxyphosphogluconate aldolase / (4S)-4-hydroxy-2-oxoglutarate aldolase: NS506_03642.
(4) D-Glyceraldehyde 3-phosphate <=> 3-Phospho-D-glyceroyl phosphate. Reaction R01061 (gapA, NS506_04154), as in step 3 of module M00165.
(5) 3-Phospho-D-glyceroyl phosphate <=> 3-Phospho-D-glycerate. Reaction R01512 (NS506_04155), as in step 2 of module M00165.

## Molybdenum cofactor biosynthesis, GTP => molybdenum cofactor (module M00880, partly present)
(1) GTP <=> (8S)-3',8-Cyclo-7,8-dihydroguanosine 5'-triphosphate. GTP + S-Adenosyl-L-methionine + Reduced acceptor <=> (8S)-3',8-Cyclo-7,8-dihydroguanosine 5'-triphosphate + 5'-Deoxyadenosine + L-Methionine + Acceptor (R09394, EC 4.1.99.22). Catalysed by GTP 3',8-cyclase: moaA (NS506_06721).
(2) (8S)-3',8-Cyclo-7,8-dihydroguanosine 5'-triphosphate <=> Precursor Z. (8S)-3',8-Cyclo-7,8-dihydroguanosine 5'-triphosphate + H2O <=> Precursor Z + Diphosphate (R11372, EC 4.6.1.17). Catalysed by cyclic pyranopterin monophosphate synthase: moaC (NS506_06723).
(3) Precursor Z <=> Molybdopterin. Precursor Z + 2 Thiocarboxy-[sulfur-carrier protein] <=> Molybdopterin + 2 Sulfur-carrier protein (R09395, EC 2.8.1.12). Catalysed by molybdopterin synthase catalytic subunit: moaE (NS506_06724).
(4) Molybdopterin <=> Adenylated molybdopterin. Reaction R09726. No gene is listed for this step.
(5) Adenylated molybdopterin <=> Molybdoenzyme molybdenum cofactor. Adenylated molybdopterin + Molybdate <=> Molybdoenzyme molybdenum cofactor + AMP + H2O (R09735, EC 2.10.1.1). Catalysed by molybdopterin molybdotransferase: moeA (NS506_01539), NS506_06722.

## Ergothioneine biosynthesis, bacteria, histidine => ergothioneine (module M01062, partly present)
(1) L-Glutamate + L-Cysteine <=> gamma-L-Glutamyl-L-cysteine. ATP + L-Glutamate + L-Cysteine <=> ADP + Orthophosphate + gamma-L-Glutamyl-L-cysteine (R00894, EC 6.3.2.2). Catalysed by glutamate---cysteine ligase: gshA (NS506_01658); glutamate---cysteine ligase / carboxylate-amine ligase: ybdK (NS506_00297), NS506_05517.
(2) New starting compound: L-Histidine <=> Hercynine. L-Histidine + 3 S-Adenosyl-L-methionine + H+ <=> Hercynine + 3 S-Adenosyl-L-homocysteine (R01169, EC 2.1.1.44). Catalysed by L-histidine Nalpha-methyltransferase: egtD (NS506_01661).
(3) gamma-L-Glutamyl-L-cysteine + Hercynine <=> gamma-L-Glutamyl-S-(hercyn-2-yl)-L-cysteine S-oxide. Hercynine + gamma-L-Glutamyl-L-cysteine + Oxygen <=> gamma-L-Glutamyl-S-(hercyn-2-yl)-L-cysteine S-oxide + H2O (R11013, EC 1.14.99.50). Catalysed by gamma-glutamyl hercynylcysteine S-oxide synthase: NS506_01659.
(4) gamma-L-Glutamyl-S-(hercyn-2-yl)-L-cysteine S-oxide <=> S-(Hercyn-2-yl)-L-cysteine S-oxide. gamma-L-Glutamyl-S-(hercyn-2-yl)-L-cysteine S-oxide + H2O <=> S-(Hercyn-2-yl)-L-cysteine S-oxide + L-Glutamate (R11021, EC 3.5.1.118). Catalysed by gamma-glutamyl hercynylcysteine S-oxide hydrolase: NS506_01660.
(5) S-(Hercyn-2-yl)-L-cysteine S-oxide <=> Ergothioneine. Reaction R11023. No gene is listed for this step.

## Phenylalanine biosynthesis, chorismate => phenylpyruvate => phenylalanine (module M00024, partly present)
(1) Chorismate <=> Prephenate (R01715, EC 5.4.99.5). Catalysed by chorismate mutase: NS506_01494, NS506_02365, NS506_04922.
(2) Prephenate <=> Phenylpyruvate. Prephenate <=> Phenylpyruvate + H2O + CO2 (R01373, EC 4.2.1.51). Catalysed by prephenate dehydratase: NS506_00714.
(3) Phenylpyruvate <=> L-Phenylalanine. L-Phenylalanine + 2-Oxoglutarate <=> Phenylpyruvate + L-Glutamate (R00694, EC 2.6.1.9). Catalysed by histidinol-phosphate aminotransferase: hisC, NS506_00996, NS506_03108, NS506_03497.

## Tyrosine biosynthesis, chorismate => HPP => tyrosine (module M00025, partly present)
(1) Chorismate <=> Prephenate. Reaction R01715 (NS506_01494, NS506_02365, NS506_04922), as in step 1 of module M00024.
(2) Prephenate <=> 3-(4-Hydroxyphenyl)pyruvate. Prephenate + NAD+ <=> 3-(4-Hydroxyphenyl)pyruvate + CO2 + NADH + H+ (R01728, EC 1.3.1.12). Catalysed by prephenate dehydrogenase: NS506_00864.
(3) 3-(4-Hydroxyphenyl)pyruvate <=> L-Tyrosine. L-Tyrosine + 2-Oxoglutarate <=> 3-(4-Hydroxyphenyl)pyruvate + L-Glutamate (R00734, EC 2.6.1.9). Catalysed by histidinol-phosphate aminotransferase: hisC, NS506_00996, NS506_03108, NS506_03497.

## C1-unit interconversion, prokaryotes (module M00140, partly present)
(1) Tetrahydrofolate <=> 5,10-Methylenetetrahydrofolate. 5,10-Methylenetetrahydrofolate + Glycine + H2O <=> Tetrahydrofolate + L-Serine (R00945, EC 2.1.2.1). Catalysed by glycine hydroxymethyltransferase: glyA (NS506_01825).
(2) 5,10-Methylenetetrahydrofolate <=> 5,10-Methenyltetrahydrofolate. 5,10-Methylenetetrahydrofolate + NADP+ <=> 5,10-Methenyltetrahydrofolate + NADPH (R01220, EC 1.5.1.5). Catalysed by methylenetetrahydrofolate dehydrogenase (NADP+) / methenyltetrahydrofolate cyclohydrolase: folD (NS506_05176).
(3) 5,10-Methenyltetrahydrofolate <=> 10-Formyltetrahydrofolate. 5,10-Methenyltetrahydrofolate + H2O <=> 10-Formyltetrahydrofolate + H+ (R01655, EC 3.5.4.9). Catalysed by methylenetetrahydrofolate dehydrogenase (NADP+) / methenyltetrahydrofolate cyclohydrolase: folD; methenyltetrahydrofolate cyclohydrolase: ftcD (NS506_05174).
(4) 10-Formyltetrahydrofolate <=> Tetrahydrofolate. Reaction R00943. No gene is listed for this step.

## Histidine degradation, histidine => N-formiminoglutamate => glutamate (module M00045, partly present)
(1) L-Histidine <=> Urocanate. L-Histidine <=> Urocanate + Ammonia (R01168, EC 4.3.1.3). Catalysed by histidine ammonia-lyase: hutH (NS506_02785).
(2) Urocanate <=> 4-Imidazolone-5-propanoate. 4-Imidazolone-5-propanoate <=> Urocanate + H2O (R02914, EC 4.2.1.49). Catalysed by urocanate hydratase: hutU (NS506_02786).
(3) 4-Imidazolone-5-propanoate <=> N-Formimino-L-glutamate. 4-Imidazolone-5-propanoate + H2O <=> N-Formimino-L-glutamate (R02288, EC 3.5.2.7). Catalysed by imidazolonepropionase: hutI (NS506_02789).
(4) N-Formimino-L-glutamate <=> N-Formyl-L-glutamate. Reaction R02286. No gene is listed for this step.
(5) N-Formyl-L-glutamate <=> L-Glutamate. Reaction R00525. No gene is listed for this step.

## Isoleucine biosynthesis, pyruvate => 2-oxobutanoate (module M00535, partly present)
(1) Pyruvate <=> (R)-2-Methylmalate. Reaction R07399. No gene is listed for this step.
(2) (R)-2-Methylmalate <=> 2-Methylmaleate. (R)-2-Methylmalate <=> 2-Methylmaleate + H2O (R03896, EC 4.2.1.35). Catalysed by 3-isopropylmalate/(R)-2-methylmalate dehydratase large subunit: leuC; 3-isopropylmalate/(R)-2-methylmalate dehydratase small subunit: leuD.
(3) 2-Methylmaleate <=> D-erythro-3-Methylmalate. 2-Methylmaleate + H2O <=> D-erythro-3-Methylmalate (R03898, EC 4.2.1.35). Catalysed by 3-isopropylmalate/(R)-2-methylmalate dehydratase large subunit: leuC; 3-isopropylmalate/(R)-2-methylmalate dehydratase small subunit: leuD.
(4) D-erythro-3-Methylmalate <=> 2-Oxobutanoate. 2-Oxobutanoate + CO2 + NADH + H+ <=> D-erythro-3-Methylmalate + NAD+ (R00994, EC 1.1.1.85). Catalysed by 3-isopropylmalate dehydrogenase: leuB, NS506_06563.

## Thiamine salvage pathway, HMP/HET => TMP (module M00899, partly present)
(1) 5-(2-Hydroxyethyl)-4-methylthiazole <=> 4-Methyl-5-(2-phosphooxyethyl)thiazole. Reaction R04448. No gene is listed for this step.
(2) New starting compound: 4-Amino-5-hydroxymethyl-2-methylpyrimidine <=> 4-Amino-2-methyl-5-(phosphooxymethyl)pyrimidine. ATP + 4-Amino-5-hydroxymethyl-2-methylpyrimidine <=> ADP + 4-Amino-2-methyl-5-(phosphooxymethyl)pyrimidine (R03471, EC 2.7.1.49). Catalysed by hydroxymethylpyrimidine/phosphomethylpyrimidine kinase: thiD.
(3) 4-Amino-2-methyl-5-(phosphooxymethyl)pyrimidine <=> 4-Amino-5-hydroxymethyl-2-methylpyrimidine diphosphate. Reaction R04509 (thiD), as in step 7 of module M00895.
(4) 4-Amino-5-hydroxymethyl-2-methylpyrimidine diphosphate + 4-Methyl-5-(2-phosphooxyethyl)thiazole <=> Thiamin monophosphate. 4-Amino-5-hydroxymethyl-2-methylpyrimidine diphosphate + 4-Methyl-5-(2-phosphooxyethyl)thiazole <=> Diphosphate + Thiamin monophosphate (R03223, EC 2.5.1.3). Catalysed by thiamine-phosphate pyrophosphorylase: thiE.

## GABA biosynthesis, eukaryotes, putrescine => GABA (module M00135, partly present)
(1) Putrescine <=> N-Acetylputrescine. Reaction R01156. No gene is listed for this step.
(2) N-Acetylputrescine <=> N4-Acetylaminobutanal. N-Acetylputrescine + H2O + Oxygen <=> N4-Acetylaminobutanal + Ammonia + Hydrogen peroxide (R04025, EC 1.4.3.4). Catalysed by monoamine oxidase: NS506_02414.
(3) N4-Acetylaminobutanal <=> 4-Acetamidobutanoate. N4-Acetylaminobutanal + NAD+ + H2O <=> 4-Acetamidobutanoate + NADH + H+ (R05050, EC 1.2.1.3). Catalysed by aldehyde dehydrogenase (NAD+): NS506_00422, NS506_01040.
(4) 4-Acetamidobutanoate <=> 4-Aminobutanoate. Reaction R01987. No gene is listed for this step.

## Glycogen degradation, glycogen => glucose-6P (module M00855, partly present)
(1) Starch <=> D-Glucose 1-phosphate. Starch + Orthophosphate <=> Amylose + D-Glucose 1-phosphate (R02111, EC 2.4.1.1). Catalysed by glycogen phosphorylase: glgP (NS506_07168).
(2) D-Glucose 1-phosphate <=> D-Glucose 6-phosphate (R08639, EC 5.4.2.2). Catalysed by phosphoglucomutase: NS506_02588.

## Zeaxanthin biosynthesis, lycopene => beta-carotene => zeaxanthin (module M01045, partly present)
(1) Lycopene <=> gamma-Carotene (R05341, EC 5.5.1.19). Catalysed by lycopene beta-cyclase: lcyB (NS506_04292), NS506_07641.
(2) gamma-Carotene <=> beta-Carotene (R03824, EC 5.5.1.19). Catalysed by lycopene beta-cyclase: lcyB, NS506_07641.
(3) beta-Carotene => beta-Cryptoxanthin. Reaction R07558. No gene is listed for this step.
(4) beta-Cryptoxanthin => Zeaxanthin. Reaction R07559. No gene is listed for this step.

## Further reactions
Obtusifoliol <=> 4alpha-Methyl-5alpha-ergosta-8,14,24(28)-trien-3beta-ol. Obtusifoliol + 3 [Reduced NADPH---hemoprotein reductase] + 3 Oxygen <=> 4alpha-Methyl-5alpha-ergosta-8,14,24(28)-trien-3beta-ol + Formate + 3 [Oxidized NADPH---hemoprotein reductase] + 4 H2O (R05731, EC 1.14.14.154). Catalysed by sterol 14alpha-demethylase: NS506_00432.
3-Hydroxypropionyl-CoA <=> Propenoyl-CoA. 3-Hydroxypropionyl-CoA <=> Propenoyl-CoA + H2O (R03045, EC 4.2.1.17). Catalysed by enoyl-CoA hydratase: NS506_01422, NS506_05844, NS506_06680, NS506_07230; 3-hydroxyacyl-CoA dehydrogenase / enoyl-CoA hydratase / 3-hydroxybutyryl-CoA epimerase: fadJ.
Propenoyl-CoA <=> Propanoyl-CoA. Propanoyl-CoA + NADP+ <=> Propenoyl-CoA + NADPH + H+ (R00919, EC 1.3.1.-). Catalysed by acrylyl-CoA reductase (NADPH): NS506_00557.
Lanosterol <=> 4,4-Dimethyl-5alpha-cholesta-8,14,24-trien-3beta-ol. Lanosterol + 3 [Reduced NADPH---hemoprotein reductase] + 3 Oxygen <=> 4,4-Dimethyl-5alpha-cholesta-8,14,24-trien-3beta-ol + Formate + 3 [Oxidized NADPH---hemoprotein reductase] + 4 H2O (R05640, EC 1.14.14.154). Catalysed by sterol 14alpha-demethylase: NS506_00432.
2-Hydroxymuconate <=> gamma-Oxalocrotonate (R03966, EC 5.3.2.6). Catalysed by 4-oxalocrotonate tautomerase: praC (NS506_03947), NS506_07716.
2-Hydroxy-2,4-pentadienoate <=> 4-Hydroxy-2-oxopentanoate. 2-Hydroxy-2,4-pentadienoate + H2O <=> 4-Hydroxy-2-oxopentanoate (R02601, EC 4.2.1.80). Catalysed by 2-keto-4-pentenoate hydratase: bphH (NS506_01254).
